One subsystem of Path2Models BMID000000141219, a genome-scale metabolic model of Staphylococcus aureus (strain Mu3 / ATCC 700698): 2 reactions and 3 genes.
The model assigns no subsystems; reactions are grouped by the KEGG pathway of their KEGG reaction, so a group may be only a fragment of its pathway. Arrows are two-way because the pipeline did not curate directions.

1. acetyl-CoA:acetoacetyl-CoA C-acetyltransferase (thioester-hydrolysing, carboxymethyl-forming), EC 2.3.3.10, 4.1.3.5
   H(+) + CoA + (3S)-3-hydroxy-3-methylglutaryl-CoA(5-) <=> acetoacetyl-CoA(4-) + H2O + acetyl-CoA(4-)  (intracellular)
   Genes: SAHV_2530
   KEGG R01978

2. Acetyl-CoA:acetyl-CoA C-acetyltransferase, EC 2.3.1.16, 2.3.1.9
   CoA + acetoacetyl-CoA(4-) <=> 2 acetyl-CoA(4-)  (intracellular)
   Genes: SAHV_0351 or SAHV_0574
   KEGG R00238

Genes: SAHV_0351, SAHV_0574, SAHV_2530

Subsystem: Synthesis and degradation of ketone bodies